One subsystem of Model Exported from COBRA Toolbox (hongzhonglu/yeast_GEM_multi_omics_analysis), a genome-scale metabolic model of Saccharomyces cerevisiae S288C: 20 reactions and 18 genes.

1. aspartate kinase
   ATP + L-aspartate => 4-phospho-L-aspartate + ADP  (cytoplasm)
   Genes: HOM3

2. aspartate-semialdehyde dehydrogenase
   4-phospho-L-aspartate + H+ + NADPH => L-aspartate 4-semialdehyde + NADP(+) + phosphate  (cytoplasm)
   Genes: HOM2

3. homoserine dehydrogenase (NADH)
   H+ + L-aspartate 4-semialdehyde + NADH => L-homoserine + NAD  (cytoplasm)
   Genes: HOM6

4. homoserine kinase
   ATP + L-homoserine => ADP + H+ + O-phospho-L-homoserine  (cytoplasm)
   Genes: THR1

5. threonine synthase
   H2O + O-phospho-L-homoserine => L-threonine + phosphate  (cytoplasm)
   Genes: THR4

6. homoserine dehydrogenase (NADP)
   H+ + L-aspartate 4-semialdehyde + NADPH => L-homoserine + NADP(+)  (cytoplasm)
   Genes: HOM6

7. glycine C-acetyltransferase
   coenzyme A + L-2-amino-3-oxobutanoate => acetyl-CoA + L-glycine  (cytoplasm)

8. glycine hydroxymethyltransferase
   L-serine + THF <=> 5,10-methylenetetrahydrofolate + H2O + L-glycine  (cytoplasm)
   Genes: SHM2
   Note: alternative MetaNetX ID MNXR124474 (PR #220)

9. glycine hydroxymethyltransferase
   L-serine + THF <=> 5,10-methylenetetrahydrofolate + H2O + L-glycine  (cytoplasm)
   Genes: SHM1
   Note: alternative MetaNetX ID MNXR124474 (PR #220)

10. glycine cleavage system
   L-glycine + NAD + THF => 5,10-methylenetetrahydrofolate + ammonium + carbon dioxide + NADH  (cytoplasm)
   Genes: GCV3 and GCV1 and LPD1 and GCV2

11. glycine-cleavage complex (lipoamide)
   dihydrolipoamide + NAD => H+ + lipoamide + NADH  (cytoplasm)
   Genes: (GCV3 and GCV1 and LPD1 and GCV2) or (KGD2 and LPD1 and KGD1)

12. L-threonine deaminase
   L-threonine => 2-oxobutanoate + ammonium  (cytoplasm)
   Genes: ILV1

13. phosphoglycerate dehydrogenase
   3-phosphonato-D-glycerate(3-) + NAD => 3-phospho-hydroxypyruvate + H+ + NADH  (cytoplasm)
   Genes: SER3 or SER33

14. phosphoserine transaminase
   3-phospho-hydroxypyruvate + L-glutamate => 2-oxoglutarate + 3-phospho-serine  (cytoplasm)
   Genes: SER1

15. phosphoglycerate dehydrogenase
   NAD + 2-hydroxyglutarate <=> 2-oxoglutarate + H+ + NADH  (cytoplasm)
   Genes: SER33 or SER3
   Note: metabolites observed in metabolomics data (PR #156)

16. phosphoserine phosphatase (L-serine)
   3-phospho-serine + H2O => L-serine + phosphate  (cytoplasm)
   Genes: SER2

17. L-2-amino-3-oxobutanoate decarboxylation (spontaneous)
   H+ + L-2-amino-3-oxobutanoate => aminoacetone + carbon dioxide  (cytoplasm)

18. Aminoacetone:oxygen oxidoreductase(deaminating)(flavin-containing)
   aminoacetone + H2O + oxygen => ammonium + hydrogen peroxide + methylglyoxal  (cytoplasm)

19. acid phosphatase / phosphotransferase
   H2O + O-phospho-L-threonine => L-threonine + phosphate  (cytoplasm)

20. D-O-Phosphoserine phosphohydrolase
   H2O + O-phosphonatooxy-D-serine(2-) <=> phosphate + D-Serine  (cytoplasm)

Genes: HOM3, HOM2, GCV3, GCV1, LPD1, GCV2, SHM2, SHM1, KGD2, KGD1, HOM6, THR1, ILV1, SER3, SER33, SER2, SER1, THR4

Subsystem: Glycine, serine and threonine metabolism